Alternate Carbon and Nitrogen source, Dipeptide Metabolism in an organism or community that the file does not name
Subsystem of GCF_009876345.1 (pascalaldo/bigg_models_data), a genome-scale metabolic model of an organism or community that the file does not name. It holds 5 reactions and 1 gene.
The model file names no subsystems; reactions are grouped by the subsystem or pathway that their identifiers have in BiGG, VMH, KEGG or MetaCyc, so a group may be only a fragment of its pathway.

1. Beta Alaninamide amidohydrolase (BALAMDAH)
   Beta Alaninamide + H2O → Beta-Alanine + Ammonium  (cytosol)
   Genes: CLOINNGCF_009876345_12765

2. Beta alanine L alanine dipeptidase (DALAALAD)
   Beta alanylL alanine + H2O → D-Alanine + L-Alanine  (cytosol)
   Genes: CLOINNGCF_009876345_12765

3. Beta alanine beta alanine dipeptidase (DALADALAD)
   Beta alanyl beta alanine + H2O → 2 D-Alanine  (cytosol)
   Genes: CLOINNGCF_009876345_12765

4. Beta alanine L glycine dipeptidase (DALAGLYD)
   Beta alanylL glycine + H2O → D-Alanine + Glycine  (cytosol)
   Genes: CLOINNGCF_009876345_12765

5. Beta alanine L leucine dipeptidase (DALALEUD)
   Beta alanylL leucine + H2O → D-Alanine + L-Leucine  (cytosol)
   Genes: CLOINNGCF_009876345_12765